De Novo Triacylglycerol Biosynthesis TG(24:0/22:4(7Z,10Z,13Z,16Z)/24:0) (PW171956)

Organism: Rattus norvegicus
Category: Metabolic
Propagated by homology from PW021346

Summary:
A triglyceride (TG, triacylglycerol, TAG, or triacylglyceride) is an ester derived from glycerol and three fatty acids. Triglycerides are the main constituents of body fat in humans and other animals, as well as vegetable fat. They are also present in the blood to enable the bidirectional transference of adipose fat and blood glucose from the liver, and are a major component of human skin oils. (Wikipedia) De novo biosynthesis of triglycerides is also known as the phosphatidic acid pathway, and it is mainly associated with the liver and adipose tissue. All membrane-localized enzymes are coloured dark green in the image. First, dihydroxyacetone phosphate (or glycerone phosphate) from glycolysis is used by the cytosolic enzyme glycerol-3-phosphate dehydrogenase [NAD(+)] to synthesize sn-glycerol 3-phosphate. Second, the mitochondrial outer membrane enzyme glycerol-3-phosphate acyltransferase esterifies an acyl-group to the sn-1 position of sn-glycerol 3-phosphate to form 1-acyl-sn-glycerol 3-phosphate (lysophosphatidic acid or LPA). The next three steps are localized to the endoplasmic reticulum membrane. The enzyme 1-acyl-sn-glycerol-3-phosphate acyltransferase converts LPA into phosphatidic acid (1,2-diacyl-sn-glycerol 3-phosphate) by esterifying an acyl-group to the sn-2 position of the glycerol backbone. Next, magnesium-dependent phosphatidate phosphatase catalyzes the conversion of phosphatidic acid into diacylglycerol. Last, the enzyme diacylglycerol O-acyltransferase synthesizes triacylglycerol from diacylglycerol and a fatty acyl-CoA.

Reactions among these elements:
1. Dihydroxyacetone phosphate + NADH => Glycerol 3-phosphate + NAD; catalysed by Glycerol-3-phosphate dehydrogenase [NAD(+)], cytoplasmic
2. Tetracosanoyl-CoA   + Glycerol 3-phosphate => Coenzyme A + LysoPA(24:0/0:0); catalysed by Glycerol-3-phosphate acyltransferase (Gpat2)
3. LysoPA(24:0/0:0) + Adrenoyl-CoA => Coenzyme A + PA(24:0/22:4(7Z,10Z,13Z,16Z)); catalysed by 1-Acyl-sn-glycerol-3-phosphate acyltransferase
4. PA(24:0/22:4(7Z,10Z,13Z,16Z)) + Water => DG(24:0/22:4(7Z,10Z,13Z,16Z)/0:0) + Phosphate; catalysed by Phosphatidate phosphatase
5. DG(24:0/22:4(7Z,10Z,13Z,16Z)/0:0) + Tetracosanoyl-CoA   => TG(24:0/22:4(7Z,10Z,13Z,16Z)/24:0) + Coenzyme A; catalysed by Diacylglycerol O-acyltransferase

Proteins:
Glycerol-3-phosphate dehydrogenase [NAD(+)], cytoplasmic (Gpd1, Q5I0F4)

Metabolites:
Adrenoyl-CoA; Coenzyme A; DG(24:0/22:4(7Z,10Z,13Z,16Z)/0:0); Dihydroxyacetone phosphate; Glycerol 3-phosphate; Hydrogen Ion; LysoPA(24:0/0:0); NAD; NADH; PA(24:0/22:4(7Z,10Z,13Z,16Z)); Phosphate; Tetracosanoyl-CoA  ; TG(24:0/22:4(7Z,10Z,13Z,16Z)/24:0); Water